Galactose metabolism in an organism or community that the file does not name
Subsystem of bin_6 (msysbio/microbetag), a genome-scale metabolic model of an organism or community that the file does not name. It holds 11 reactions and 24 genes.
The model file names no subsystems; reactions are grouped by the subsystem or pathway that their identifiers have in BiGG, VMH, KEGG or MetaCyc, so a group may be only a fragment of its pathway.

- D-Galactonate => H2O + 2-Dehydro-3-deoxy-D-galactonate in the cytosol. D-Galactonate hydro-lyase (EC 4.2.1.6), encoded by bin_6.peg.4860 or bin_6.peg.5481 or bin_6.peg.3332 or bin_6.peg.3336 or bin_6.peg.1648 or bin_6.peg.5027.
- 2-Dehydro-3-deoxy-D-galactonate + ATP => ADP + H+ + 2-Dehydro-3-deoxy-D-galactonate 6-phosphate in the cytosol. ATP:2-dehydro-3-deoxy-galactonokinase (EC 2.7.1.178, 2.7.1.58), encoded by bin_6.peg.437.
- 2-Dehydro-3-deoxy-D-galactonate 6-phosphate <=> Pyruvate + Glyceraldehyde3-phosphate in the cytosol. 2-dehydro-3-deoxy-D-galactonate-6-phosphate D-glyceraldehyde-3-phosphate-lyase (pyruvate-forming) (EC 4.1.2.21, 4.1.2.55), encoded by bin_6.peg.438.
- Manninotriose + H2O => Melibiose + Galactose in the cytosol. rxn03838 (EC 3.2.1.22), encoded by bin_6.peg.4921 or bin_6.peg.4878 or bin_6.peg.3836 or bin_6.peg.4717 or bin_6.peg.3582.
- H2O + Melibiose <=> D-Glucose + Galactose in the cytosol. melibiose galactohydrolase (EC 3.2.1.22), encoded by bin_6.peg.4921 or bin_6.peg.4878 or bin_6.peg.3836 or bin_6.peg.4717 or bin_6.peg.3582.
- UDP-glucose <=> UDP-galactose in the cytosol. UDPglucose 4-epimerase (EC 5.1.3.2), encoded by bin_6.peg.333 or bin_6.peg.3858 or bin_6.peg.2026 or bin_6.peg.1724 or bin_6.peg.4208.
- N-Acetyl-D-galactosamine 6-phosphate + H2O <=> D-Galactosamine 6-phosphate + Acetate in the cytosol. N-Acetyl-D-galactosamine 6-phosphate amidohydrolase (EC 3.5.1.25), encoded by bin_6.peg.3820 or bin_6.peg.3999 or bin_6.peg.3125.
- D-Tagatose + ATP => D-Tagatose 6-phosphate + ADP + H+ in the cytosol. ATP:D-tagatose 6-phosphotransferase (EC 2.7.1.101), encoded by bin_6.peg.2315.
- Stachyose + H2O => Galactose + Melitose in the cytosol. a-galactosidase (stachyose) (EC 3.2.1.22), encoded by bin_6.peg.4921 or bin_6.peg.4878 or bin_6.peg.3836 or bin_6.peg.4717 or bin_6.peg.3582.
- Melitose + H2O => Sucrose + Galactose in the cytosol. Raffinose galactohydrolase (EC 3.2.1.22), encoded by bin_6.peg.4921 or bin_6.peg.4878 or bin_6.peg.3836 or bin_6.peg.4717 or bin_6.peg.3582.
- Sucrose + H2O => D-Glucose + D-Fructose in the cytosol. sucrose glucohydrolase (EC 3.2.1.10, 3.2.1.20, 3.2.1.48), encoded by bin_6.peg.5538 or bin_6.peg.2433.